One subsystem of iGC535 (cristalzucsd/Nitrosomonaseuropaea), a genome-scale metabolic model of an organism or community that the file does not name: 65 reactions and 25 genes.
The model file names no subsystems; reactions are grouped by the subsystem or pathway that their identifiers have in BiGG, VMH, KEGG or MetaCyc, so a group may be only a fragment of its pathway.

- AMP + ATP <=> 2 ADP in the cytosol. Adenylate kinase (EC 2.7.4.3), encoded by ALW85_RS10065.
- Adenine + 5-Phospho-alpha-D-ribose 1-diphosphate => AMP + Diphosphate in the cytosol. Adenine phosphoribosyltransferase (EC 2.4.2.7, 2.4.2.8), encoded by ALW85_RS00940.
- ATP + CMP <=> ADP + CDP in the cytosol. Cytidylate kinase (CMP) (EC 2.7.4.14, 2.7.4.25), encoded by ALW85_RS10210.
- ATP + CDP <=> ADP + CTP in the cytosol. Nucleoside-diphosphate kinase (ATP:CDP) (EC 2.7.4.6), encoded by ALW85_RS00760.
- CTP + Reduced thioredoxin => DCTP + H2O + Oxidized thioredoxin in the cytosol. Ribonucleoside triphosphate reductase  CTP (EC 1.17.4.2), encoded by ALW85_RS05390.
- ATP + DCDP <=> ADP + DCTP in the cytosol. Nucleoside-diphosphate kinase (ATP:dCDP) (EC 2.7.4.6), encoded by ALW85_RS00760.
- CTP + H2O => CDP + H+ + Phosphate in the cytosol. Nucleoside-triphosphatase (CTP) (EC 3.6.1.15, 3.6.1.5), encoded by ALW85_RS00440.
- CDP + H+ + Phosphoenolpyruvate => CTP + Pyruvate in the cytosol. Pyruvate kinase(4) (EC 2.7.1.40), encoded by ALW85_RS01715.
- CDP + Reduced thioredoxin => DCDP + H2O + Oxidized thioredoxin in the cytosol. Ribonucleoside-diphosphate reductase (CDP) (EC 1.17.4.1), encoded by ALW85_RS12620 and ALW85_RS12625.
- ATP + DCMP <=> ADP + DCDP in the cytosol. Cytidylate kinase (dCMP) (EC 2.7.4.13, 2.7.4.14, 2.7.4.25), encoded by ALW85_RS07450.
- CDP + Glutaredoxin (reduced) => DCDP + Glutaredoxin (oxidized) + H2O in the cytosol. Ribonucleoside-diphosphate reductase (CDP) (glutaredoxin), encoded by (ALW85_RS11555 and ALW85_RS12625) or (ALW85_RS09950 and ALW85_RS12625).
- ATP + DGMP <=> ADP + DGDP in the cytosol. Deoxyguanylate kinase (dGMP:ATP) (EC 2.7.4.12, 2.7.4.13, 2.7.4.8), encoded by ALW85_RS11780.
- ATP + DGDP <=> ADP + DGTP in the cytosol. Nucleoside-diphosphate kinase (ATP:dGDP) (EC 2.7.4.6), encoded by ALW85_RS00760.
- ATP + GMP <=> ADP + GDP in the cytosol. Guanylate kinase (GMP:ATP) (EC 2.7.4.8), encoded by ALW85_RS11780.
- ATP + GDP <=> ADP + GTP in the cytosol. Nucleoside-diphosphate kinase (ATP:GDP) (EC 2.7.4.6), encoded by ALW85_RS00760.
- ATP + UDP <=> ADP + UTP in the cytosol. Nucleoside-diphosphate kinase (ATP:UDP) (EC 2.7.4.6), encoded by ALW85_RS00760.
- H2O + UTP => H+ + Diphosphate + UMP in the cytosol. Nucleoside triphosphate pyrophosphorylase (utp) (EC 3.6.1.8, 3.6.1.9), encoded by ALW85_RS01465.
- ATP + UMP <=> ADP + UDP in the cytosol. UMP kinase (EC 2.7.4.14, 2.7.4.22, 2.7.4.4), encoded by ALW85_RS08930.
- H2O + UMP => Phosphate + Uridine in the cytosol. 5'-nucleotidase (UMP) (EC 3.1.3.5), encoded by ALW85_RS04970.
- ATP + H+ + Nicotinate D-ribonucleotide => Deamino-NAD+ + Diphosphate in the cytosol. Nicotinate-nucleotide adenylyltransferase (EC 2.7.7.1, 2.7.7.18), encoded by ALW85_RS01895.
- Reduced thioredoxin + UDP => DUDP + H2O + Oxidized thioredoxin in the cytosol. Ribonucleoside-diphosphate reductase (UDP) (EC 1.17.4.1), encoded by ALW85_RS12620 and ALW85_RS12625.
- ATP + DUMP <=> ADP + DUDP in the cytosol. Uridylate kinase (dUMP) (EC 2.7.4.13, 2.7.4.4, 2.7.4.9), encoded by ALW85_RS11385.
- ATP + DUDP <=> ADP + DUTP in the cytosol. Nucleoside-diphosphate kinase (ATP:dUDP) (EC 2.7.4.6), encoded by ALW85_RS00760.
- DUTP + H2O => DUMP + H+ + Diphosphate in the cytosol. DUTP diphosphatase (EC 3.6.1.-, 3.6.1.23, 3.6.1.9), encoded by ALW85_RS07650.
- DUMP + 5,10-Methylenetetrahydrofolate => 7,8-Dihydrofolate + DTMP in the cytosol. Thymidylate synthase (EC 2.1.1.45), encoded by ALW85_RS02995.
- ATP + DTMP <=> ADP + DTDP in the cytosol. DTMP kinase (EC 2.7.4.12, 2.7.4.13, 2.7.4.9), encoded by ALW85_RS11385.
- ATP + DTDP <=> ADP + DTTP in the cytosol. Nucleoside-diphosphate kinase (ATP:dTDP) (EC 2.7.4.6), encoded by ALW85_RS00760.
- DTTP + H2O => DTMP + H+ + Diphosphate in the cytosol. Nucleoside triphosphate pyrophosphorylase (dttp) (EC 3.6.1.19, 3.6.1.9), encoded by ALW85_RS01880.
- DTMP + H2O => Phosphate + Thymidine in the cytosol. 5'-nucleotidase (dTMP) (EC 3.1.3.35, 3.1.3.5, 3.1.3.89), encoded by ALW85_RS04970.
- DTDP + H+ + Phosphoenolpyruvate => DTTP + Pyruvate in the cytosol. RE2954, encoded by ALW85_RS01715.
- DUMP + H2O => Deoxyuridine + Phosphate in the cytosol. 5'-nucleotidase (dUMP) (EC 3.1.3.5, 3.1.3.89), encoded by ALW85_RS04970.
- ATP + Reduced thioredoxin => DATP + H2O + Oxidized thioredoxin in the cytosol. Ribonucleoside triphosphate reductase  ATP (EC 1.17.4.2), encoded by ALW85_RS05390.
- ATP + DADP <=> ADP + DATP in the cytosol. Nucleoside-diphosphate kinase (ATP:dADP) (EC 2.7.4.6), encoded by ALW85_RS00760.
- DATP + H2O => DAMP + H+ + Diphosphate in the cytosol. Nucleoside triphosphate pyrophosphorylase (datp) (EC 3.6.1.19, 3.6.1.9), encoded by ALW85_RS11770.
- ATP + DAMP <=> ADP + DADP in the cytosol. Deoxyadenylate kinase (EC 2.7.4.11, 2.7.4.13, 2.7.4.3), encoded by ALW85_RS10065.
- DAMP + H2O => Deoxyadenosine + Phosphate in the cytosol. 5'-nucleotidase (dAMP) (EC 3.1.3.5, 3.1.3.89), encoded by ALW85_RS04970.
- GTP + Reduced thioredoxin => DGTP + H2O + Oxidized thioredoxin in the cytosol. Ribonucleoside triphosphate reductase  GTP (EC 1.17.4.2), encoded by ALW85_RS05390.
- AMP + GTP <=> ADP + GDP in the cytosol. Adentylate kinase (GTP) (EC 2.7.4.10, 2.7.4.4), encoded by ALW85_RS10065.
- AMP + ITP <=> ADP + IDP in the cytosol. Adentylate kinase (ITP), encoded by ALW85_RS10065.
- ADPribose + H2O => AMP + 2 H+ + Alpha-D-Ribose 5-phosphate in the cytosol. ADPribose diphosphatase (EC 3.6.1.13), encoded by ALW85_RS12885.
- 2 ATP + H+ => P1,P4-Bis(5'-adenosyl) tetraphosphate + Diphosphate in the cytosol. Ap4A synthetase (EC 2.7.7), encoded by ALW85_RS12280.
- P1,P4-Bis(5'-adenosyl) tetraphosphate + H2O => 2 ADP + 2 H+ in the cytosol. Ap4A hydrolase (EC 3.6.1.41), encoded by ALW85_RS03220.
- P1,P5-Bis(5'-adenosyl) pentaphosphate + H2O => ADP + ATP + 2 H+ in the cytosol. Ap5A hydrolase (EC 3.6.1.61), encoded by ALW85_RS03220.
- P1,P4-Bis(5'-guanosyl) tetraphosphate + H2O => 2 GDP + 2 H+ in the cytosol. Gp4G hydrolase, encoded by ALW85_RS03220.
- DCMP + H2O => Deoxycytidine + Phosphate in the cytosol. 5'-nucleotidase (dCMP) (EC 3.1.3.5, 3.1.3.89), encoded by ALW85_RS04970.
- CMP + H2O => Cytidine + Phosphate in the cytosol. 5'-nucleotidase (CMP) (EC 3.1.3.5, 3.1.3.91), encoded by ALW85_RS04970.
- AMP + H2O => Adenosine + Phosphate in the cytosol. 5'-nucleotidase (AMP) (EC 3.1.3.5), encoded by ALW85_RS04970.
- Adenosine + ATP => ADP + AMP + H+ in the cytosol. Adenosine kinase (EC 2.7.1.20, 2.7.1.74), encoded by ALW85_RS10065.
- DGMP + H2O => Deoxyguanosine + Phosphate in the cytosol. 5'-nucleotidase (dGMP) (EC 3.1.3.5, 3.1.3.89), encoded by ALW85_RS04970.
- GMP + H2O => Guanosine + Phosphate in the cytosol. 5'-nucleotidase (GMP) (EC 3.1.3.5), encoded by ALW85_RS04970.
- H2O + ITP => H+ + IDP + Phosphate in the cytosol. Nucleoside-triphosphatase (ITP) (EC 3.6.1, 3.6.1.5), encoded by ALW85_RS00440.
- GTP + H2O => GDP + H+ + Phosphate in the cytosol. Nucleoside-triphosphatase (GTP) (EC 3.6.1.15, 3.6.1.5, 3.6.5.1), encoded by ALW85_RS00440.
- DITP(4-) + H2O => DIMP C10H12N4O7P + H+ + Diphosphate in the cytosol. Nucleoside triphosphate pyrophosphorylase (ditp) (EC 3.6.1.-, 3.6.1.66), encoded by ALW85_RS01465.
- DIMP C10H12N4O7P + H2O => Deoxyinosine + Phosphate in the cytosol. 5'-nucleotidase (dIMP), encoded by ALW85_RS04970.
- H2O + XTP => H+ + Diphosphate + Xanthosine 5'-phosphate in the cytosol. Nucleoside triphosphate pyrophosphorylase (xtp) (EC 3.6.1.-, 3.6.1.66), encoded by ALW85_RS01465.
- H2O + Xanthosine 5'-phosphate => Phosphate + Xanthosine in the cytosol. 5'-nucleotidase (XMP) (EC 3.1.3.5), encoded by ALW85_RS04970.
- H2O + ITP => H+ + IMP + Diphosphate in the cytosol. Nucleoside triphosphate pyrophosphorylase (itp) (EC 3.6.1.-, 3.6.1.8, 3.6.1.9), encoded by ALW85_RS01465.
- H2O + IMP => Inosine + Phosphate in the cytosol. 5'-nucleotidase (IMP) (EC 3.1.3.5, 3.1.3.99), encoded by ALW85_RS04970.
- H+ + Phosphoenolpyruvate + UDP => Pyruvate + UTP in the cytosol. Pyruvate kinase(2) (EC 2.7.1.40), encoded by ALW85_RS01715.
- GDP + H+ + Phosphoenolpyruvate => GTP + Pyruvate in the cytosol. Pyruvate kinase(3) (EC 2.7.1.40), encoded by ALW85_RS01715.
- ADP + Reduced thioredoxin => DADP + H2O + Oxidized thioredoxin in the cytosol. Ribonucleoside-diphosphate reductase (ADP) (EC 1.17.4.1), encoded by ALW85_RS12620 and ALW85_RS12625.
- ADP + Glutaredoxin (reduced) => DADP + Glutaredoxin (oxidized) + H2O in the cytosol. Ribonucleoside-diphosphate reductase (ADP) (glutaredoxin), no gene assigned.
- GDP + Reduced thioredoxin => DGDP + H2O + Oxidized thioredoxin in the cytosol. Ribonucleoside-diphosphate reductase (GDP) (EC 1.17.4.1), encoded by ALW85_RS12620 and ALW85_RS12625.
- GDP + Glutaredoxin (reduced) => DGDP + Glutaredoxin (oxidized) + H2O in the cytosol. Ribonucleoside-diphosphate reductase (GDP) (glutaredoxin), encoded by (ALW85_RS11555 and ALW85_RS12625) or (ALW85_RS09950 and ALW85_RS12625).
- Glutaredoxin (reduced) + UDP => DUDP + Glutaredoxin (oxidized) + H2O in the cytosol. Ribonucleoside-diphosphate reductase (UDP) (glutaredoxin), encoded by (ALW85_RS11555 and ALW85_RS12625) or (ALW85_RS09950 and ALW85_RS12625).

Genes: ALW85_RS10065, ALW85_RS00940, ALW85_RS10210, ALW85_RS07450, ALW85_RS11780, ALW85_RS11385, ALW85_RS00760, ALW85_RS01895, ALW85_RS12620, ALW85_RS12625, ALW85_RS05390, ALW85_RS02995, ALW85_RS08930, ALW85_RS12885, ALW85_RS03220, ALW85_RS12280, ALW85_RS07650, ALW85_RS04970, ALW85_RS00440, ALW85_RS01465, ALW85_RS01880, ALW85_RS01715, ALW85_RS11555, ALW85_RS09950, ALW85_RS11770

Subsystem: Nucleotide Salvage Pathway